Path2Models BMID000000141206: Synthesis and degradation of ketone bodies
Organism: Bacillus subtilis subsp. spizizenii (strain ATCC 23059 / NRRL B-14472 / W23)
4 reactions and 6 genes.
The model assigns no subsystems; reactions are grouped by the KEGG pathway of their KEGG reaction, so a group may be only a fragment of its pathway. Arrows are two-way because the pipeline did not curate directions.

- (R)-3-hydroxybutanoate + NAD(+) <=> H(+) + NADH(2-) + acetoacetate in the intracellular. (R)-3-Hydroxybutanoate:NAD+ oxidoreductase (EC 1.1.1.30), encoded by BSUW23_19325.
- acetoacetate + acetyl-CoA(4-) <=> (3S)-3-hydroxy-3-methylglutaryl-CoA(5-) in the intracellular. (S)-3-hydroxy-3-methylglutaryl-CoA acetoacetate-lyase (acetyl-CoA-forming) (EC 4.1.3.4), encoded by BSUW23_09395.
- acetoacetate + succinyl-CoA(5-) <=> acetoacetyl-CoA(4-) + succinate(2-) in the intracellular. succinyl-CoA:acetoacetate CoA-transferase (EC 2.8.3.5), encoded by BSUW23_19330 or BSUW23_19335.
- CoA + acetoacetyl-CoA(4-) <=> 2 acetyl-CoA(4-) in the intracellular. Acetyl-CoA:acetyl-CoA C-acetyltransferase (EC 2.3.1.16, 2.3.1.9), encoded by BSUW23_05240 or BSUW23_11950.